RNA degradation - Mycoplasmopsis bovis CQ-W70
KEGG pathway mbq03018
Organism: Mycoplasmopsis bovis CQ-W70 (Prokaryotes > Bacteria > Mycoplasmatota > Mycoplasmopsis)
Genes are placed on KEGG's reference pathway by orthology. The organism may not use every step.
Only part of this genome's gene assignments is listed here.
Class: Genetic Information Processing > Folding, sorting and degradation

Genes
* eno (K668_02220): enolase 1/2/3 [K01689; EC 4.2.1.11]
* dnaK (K668_00755): molecular chaperone DnaK [K04043]
* K668_01080: VACB-like ribonuclease II [K12573; EC 3.1.13.1]
